One subsystem of AGORA 1.03 Succinivibrio dextrinosolvens H5, a genome-scale metabolic model of Succinivibrio dextrinosolvens H5: 20 reactions and 15 genes.

- chorismate + L-glutamine → 4-amino-4-deoxychorismate + L-glutamate(1-) in the cytosol. 4-amino-4-deoxychorismate synthase (EC 2.6.1.85), encoded by g.244674.CDS.844.
- ATP + Dihydropteroate + L-glutamate(1-) → ADP + 7,8-Dihydrofolate + H+ + phosphate in the cytosol. dihydrofolate synthase (EC 6.3.2.12, 6.3.2.17), encoded by g.244674.CDS.161 and g.244674.CDS.161.
- 7,8-Dihydrofolate + NADP+ ⇌ Folate + NADPH in the cytosol. dihydrofolate reductase, encoded by g.244674.CDS.1807.
- 7,8-Dihydrofolate + H+ + NADPH ⇌ NADP+ + 5,6,7,8-Tetrahydrofolate in the cytosol. Dihydrofolate Reductase (EC 1.5.1.3), encoded by g.244674.CDS.1807.
- ATP + L-glutamate(1-) + 5,6,7,8-Tetrahydrofolate → ADP + H+ + phosphate + Tetrahydrofolyl-[Glu](2) in the cytosol. TetrahydrofolateL-glutamate gamma-ligase (ADP-forming) (EC 6.3.2.17), encoded by g.244674.CDS.161 and g.244674.CDS.161.
- 5-Formiminotetrahydrofolate + L-glutamate(1-) ⇌ N-Formimidoyl-L-glutamate + H+ + 5,6,7,8-Tetrahydrofolate in the cytosol. Glutamate formiminotransferase (EC 2.1.2.5) @ Glutamate formyltransferase, encoded by g.244674.CDS.1458.
- 10-Formyltetrahydrofolate + ATP + 4 L-glutamate(1-) → 10-formyltetrahydrofolate-[Glu](5) + ADP + 3 H2O + H+ + phosphate in the cytosol. Folylpolyglutamate Synthetase (10Fthf), encoded by g.244674.CDS.161 and g.244674.CDS.161.
- meso-2,6-Diaminoheptanedioate + H2O + NADP+ ⇌ H+ + L-2-Amino-6-oxopimelate + NADPH + Ammonium in the cytosol. Meso-diaminopimelate D-dehydrogenase, encoded by g.244674.CDS.52.
- Dihydroneopterin → 2-Amino-4-hydroxy-6-hydroxymethyl-7,8-dihydropteridine + glycolaldehyde in the cytosol. dihydroneopterin aldolase, encoded by g.244674.CDS.1967.
- 2-Amino-4-hydroxy-6-hydroxymethyl-7,8-dihydropteridine + 4-Aminobenzoate → Dihydropteroate + H2O in the cytosol. dihydropteroate synthase, encoded by g.244674.CDS.320 or g.244674.CDS.1360.
- 2-Amino-4-hydroxy-6-hydroxymethyl-7,8-dihydropteridine + ATP → 2-Amino-4-hydroxy-6-hydroxymethyl-7,8-dihydropteridine diphosphate + AMP + H+ in the cytosol. 2-amino-4-hydroxy-6-hydroxymethyldihydropteridine diphosphokinase, encoded by g.244674.CDS.2006 or g.244674.CDS.1102.
- 2-Amino-4-hydroxy-6-hydroxymethyl-7,8-dihydropteridine diphosphate + 4-Aminobenzoate → Dihydropteroate + Diphosphate in the cytosol. dihydropteroate synthase (EC 2.5.1.15), encoded by g.244674.CDS.1360 or g.244674.CDS.320.
- 5-formyltetrahydrofolate(2-) + ATP → ADP + 5,10-Methenyltetrahydrofolate + phosphate in the cytosol. 5-Formethyltetrahydrofolate Cyclo-Ligase (EC 6.3.3.2), encoded by g.244674.CDS.1739.
- H2O + 5,10-Methenyltetrahydrofolate ⇌ 10-Formyltetrahydrofolate + H+ in the cytosol. Methenyltetrahydrofolate Cyclohydrolase (EC 1.5.1.15, 3.5.4.9), encoded by g.244674.CDS.1411 and g.244674.CDS.1411.
- 10-Formyltetrahydrofolate + H2O → Formate + H+ + 5,6,7,8-Tetrahydrofolate in the cytosol. formyltetrahydrofolate deformylase (EC 3.5.1.10), encoded by g.244674.CDS.1111.
- 5,10-Methylenetetrahydrofolate + NADP+ ⇌ 5,10-Methenyltetrahydrofolate + NADPH in the cytosol. Methylenetetrahydrofolate Dehydrogenase (NADP) (EC 1.5.1.5), encoded by g.244674.CDS.1411 and g.244674.CDS.1411.
- GTP + H2O → Formamidopyrimidine nucleoside triphosphate in the cytosol. GTP 7, 8-8, 9-Dihydrolase (EC 3.5.4.16), encoded by g.244674.CDS.616 or g.244674.CDS.479.
- Formamidopyrimidine nucleoside triphosphate + H2O → 2,5-Diaminopyrimidine nucleoside triphosphate + Formate + H+ in the cytosol. Formamidopyrimidine Nucleoside Triphosphate 7, 8-8, 9-Dihydrolase (EC 3.5.4.16), encoded by g.244674.CDS.616 or g.244674.CDS.479.
- 2,5-Diaminopyrimidine nucleoside triphosphate → 2,5-Diamino-6-(5-triphosphoryl-3,4-trihydroxy-2-oxopentyl)- amino-4-oxopyrimidine in the cytosol. GTP 7, 8-8, 9-Dihydrolase (EC 3.5.4.16), encoded by g.244674.CDS.616 or g.244674.CDS.479.
- 7,8-dihydroneopterin 3-triphosphate(4-) + H2O → 2,5-Diamino-6-(5-triphosphoryl-3,4-trihydroxy-2-oxopentyl)- amino-4-oxopyrimidine in the cytosol. 2-Amino-4-Hydroxy-6- (Erythro-1, 2, 3-Trihydroxypropyl) Dihydropteridine Triphosphate 7, 8-8, 9-Dihydrolase (EC 3.5.4.16), encoded by g.244674.CDS.616 or g.244674.CDS.479.

Genes: g.244674.CDS.844, g.244674.CDS.52, g.244674.CDS.1807, g.244674.CDS.161, g.244674.CDS.1967, g.244674.CDS.320, g.244674.CDS.1360, g.244674.CDS.1739, g.244674.CDS.1111, g.244674.CDS.1458, g.244674.CDS.2006, g.244674.CDS.1102, g.244674.CDS.1411, g.244674.CDS.616, g.244674.CDS.479

Subsystem: Folate metabolism